One subsystem of AGORA2 Veillonella sp oral taxon 158 str F0412, a genome-scale metabolic model of Veillonella sp oral taxon 158 str F0412, version 2.01: 3 reactions and 3 genes.

1. arabinose-5-phosphate isomerase, EC 5.3.1.13
   D-ribulose 5-phosphate(2-) <=> D-Arabinose 5-phosphate  (cytosol)
   Genes: Veillonella_sp_oral_taxon_158_str_F0412__.RAST.CDS.56

2. L-arabinitol:NADP oxidoreductase, EC 1.1.1.21
   L-arabinitol + NADP+ <=> L-arabinose + H+ + NADPH  (cytosol)
   Genes: Veillonella_sp_oral_taxon_158_str_F0412__.RAST.CDS.369

3. Lacaldehyde reductase (R-propane-1,2-diol forming), NADPH, EC 1.1.1.21
   H+ + (R)-lactaldehyde + NADPH <=> (R)-propane-1,2-diol + NADP+  (cytosol)
   Genes: Veillonella_sp_oral_taxon_158_str_F0412__.RAST.CDS.289

Subsystem: Pentose and glucuronate interconversions